"Transport" in an organism or community that the file does not name
Subsystem of iPfu, Genome-scale metabolic model of Pyrococcus furiosus Strain DSM 3638 (zhanglab/GEM-iPfu), a genome-scale metabolic model of an organism or community that the file does not name. It holds 77 reactions and 132 genes.

- AI-2 [extracellular space] <-> AI-2 [cytosol]. Autoinducer-2 export, encoded by PF1585 and PF1106.
- H2O [cytosol] + GTP [cytosol] + Ferrous ion (2+) [extracellular space] -> Phosphate [cytosol] + GDP [cytosol] + Ferrous ion (2+) [cytosol]. Ferrous iron Transport, encoded by PF1763 and PF0998 and PF0114 and PF0857 and PF1177 and PF1495.
- H2O [cytosol] + ATP [cytosol] + Maltose [extracellular space] -> ADP [cytosol] + Phosphate [cytosol] + Maltose [cytosol]. Maltose ABC transport system, encoded by PF1741 and PF1740 and PF1739. PMID 11115105.
- H2O [cytosol] + ATP [cytosol] + Phosphate [extracellular space] -> ADP [cytosol] + 2 Phosphate [cytosol]. Phosphate ABC transporter, encoded by PF1003 and PF1006 and PF1007 and PF1008.
- H2O [cytosol] + ATP [cytosol] + Tungstenate [extracellular space] -> ADP [cytosol] + Phosphate [cytosol] + Tungstenate [cytosol]. ATP phosphohydrolase (tungstate-importing via ABC system), encoded by PF1522 and PF1467 and PF0082 and PF0081 and PF0080.
- Chloride [extracellular space] <-> Chloride [cytosol]. Chloride transport, no gene assigned. "Gene association for former Chloride transporter clc was incorrect, this reaction was added to allow chloride import for trace metabolites"
- L-Cysteine (Cys-L) [cytosol] <-> L-Cysteine (Cys-L) [extracellular space]. Cystein transporter, no gene assigned.
- Magnesium [extracellular space] <-> Magnesium [cytosol]. Magnesium transport, no gene assigned. "PF1157 is the MgtE type, and PF2036 is the CorA type, but the reaction formulation should be the same"
- Pyruvate (Pyr) [cytosol] <-> Pyruvate (Pyr) [extracellular space]. Pyruvate transporter, no gene assigned.
- Sulfur [cytosol] <-> Sulfur [extracellular space]. sulfur transporter (unknown), no gene assigned. PMID 26234734.
- H2O [cytosol] + ATP [cytosol] + alpha,alpha-Trehalose [extracellular space] -> ADP [cytosol] + Phosphate [cytosol] + alpha,alpha-Trehalose [cytosol]. Trehalose ABC transport system, encoded by PF1741 and PF1740 and PF1739. PMID 11115105.
- H2O [cytosol] + ATP [cytosol] + Ampicillin [extracellular space] -> ADP [cytosol] + Phosphate [cytosol] + Ampicillin [cytosol]. Ampicillin and other drug transport via ABC system, encoded by PF1655 and PF1654.
- H2O [cytosol] + ATP [cytosol] + Arthrofactin [extracellular space] -> ADP [cytosol] + Phosphate [cytosol] + Arthrofactin [cytosol]. Arthrofactin transport via ABC system, encoded by PF1238.
- H2O [cytosol] + ATP [cytosol] + aspartate dipeptide [extracellular space] -> ADP [cytosol] + Phosphate [cytosol] + aspartate dipeptide [cytosol]. Aspartate dipeptide transport system, encoded by PF0194 and PF0193 and PF0192 and PF0191.
- H2O [cytosol] + ATP [cytosol] + Liquiritin [extracellular space] -> ADP [cytosol] + Phosphate [cytosol] + Liquiritin [cytosol]. Beta-glucoside transport via ABC system, encoded by PF1211 and PF1210.
- H2O [cytosol] + ATP [cytosol] + Glycine betaine [extracellular space] -> ADP [cytosol] + Phosphate [cytosol] + Glycine betaine [cytosol]. Glycine betaine transport system, encoded by (PF1412 and PF1411) or (PF0194 and PF0193 and PF0192 and PF0191).
- Calcium [cytosol] <-> Calcium [extracellular space]. Calcium transport via MscS, encoded by PF0816 and PF0412.
- H2O [cytosol] + ATP [cytosol] + Cellobiose [extracellular space] -> ADP [cytosol] + Phosphate [cytosol] + Cellobiose [cytosol]. Cellobiose transport via ABC system (CbtABCDF), encoded by PF1213 and PF1212 and PF1211 and PF1210 and PF1209. PMID 11489849.
- H2O [cytosol] + ATP [cytosol] + Cellopentaose [extracellular space] -> ADP [cytosol] + Phosphate [cytosol] + Cellopentaose [cytosol]. Cellopentaose transport via ABC system (CbtABCDF), encoded by PF1213 and PF1212 and PF1211 and PF1210 and PF1209. PMID 11489849.
- H2O [cytosol] + ATP [cytosol] + Cellotetraose [extracellular space] -> ADP [cytosol] + Phosphate [cytosol] + Cellotetraose [cytosol]. Cellotetraose transport via ABC system (CbtABCDF), encoded by PF1213 and PF1212 and PF1211 and PF1210 and PF1209. PMID 11489849.
- H2O [cytosol] + ATP [cytosol] + Cellotriose [extracellular space] -> ADP [cytosol] + Phosphate [cytosol] + Cellotriose [cytosol]. Cellotriose transport via ABC system (CbtABCDF), encoded by PF1213 and PF1212 and PF1211 and PF1210 and PF1209. PMID 11489849.
- H2O [cytosol] + ATP [cytosol] + Chitin(n=4) [extracellular space] <-> ADP [cytosol] + Phosphate [cytosol] + Chitin(n=4) [cytosol]. Chitin transporter via ABC subsystem, encoded by (PF1213 or PF0361) and (PF1212 or PF0360) and PF0359 and PF0358 and PF0357. PMID 15136574.
- H2O [cytosol] + ATP [cytosol] + Cholesterol [extracellular space] -> ADP [cytosol] + Phosphate [cytosol] + Cholesterol [cytosol]. Cholesterol transport via ABC system, encoded by PF0006 and PF0005.
- Sodium [extracellular space] + Ciprofloxacin [cytosol] -> Sodium [cytosol] + Ciprofloxacin [extracellular space]. Ciprofloxacin export via MOP, encoded by PF0783.
- H2O [cytosol] + ATP [cytosol] + Cobalt ion [cytosol] -> ADP [cytosol] + Phosphate [cytosol] + Cobalt ion [extracellular space]. Cobalt transport via ABC system, encoded by PF0529 and PF0528. "Co2+ can also be Ni2+"
- H2O [cytosol] + ATP [cytosol] + Co(I) corrinoid protein [extracellular space] -> ADP [cytosol] + Phosphate [cytosol] + Co(I) corrinoid protein [cytosol]. Corrinoid protein transport via ABC system, encoded by PF1774.
- H2O [cytosol] + ATP [cytosol] + Copper [extracellular space] -> ADP [cytosol] + Phosphate [cytosol] + Copper [cytosol]. Copper transport via ABC system, encoded by PF0279 and PF0278.
- H2O [cytosol] + ATP [cytosol] + Copper [extracellular space] + Silver [cytosol] -> ADP [cytosol] + Phosphate [cytosol] + Copper [cytosol] + Silver [extracellular space]. Copper/Silver P-ATPase transport, encoded by PF0740.
- H2O [cytosol] + ATP [cytosol] + Cycloheximide [extracellular space] -> ADP [cytosol] + Phosphate [cytosol] + Cycloheximide [cytosol]. Multidrug transport via ABC - cycloheximide, encoded by PF1012 and PF1011. "substrate can be multiple other drugs"
- H2O [cytosol] + ATP [cytosol] + Enterochelin [extracellular space] -> ADP [cytosol] + Phosphate [cytosol] + Enterochelin [cytosol]. Enterochelin transport via ABC system, encoded by PF0744.
- H2O [cytosol] + ATP [cytosol] + Ferric ion, (Fe3+) [extracellular space] -> ADP [cytosol] + Phosphate [cytosol] + Ferric ion, (Fe3+) [cytosol]. iron (III) transport via ABC system, encoded by PF0503 and PF0502 and PF0910 and PF0909.
- H2O [cytosol] + ATP [cytosol] + 2 Citrate [extracellular space] + Ferric ion, (Fe3+) [extracellular space] -> ADP [cytosol] + Phosphate [cytosol] + 2 Citrate [cytosol] + Ferric ion, (Fe3+) [cytosol]. iron (III) dicitrate transport via ABC system, encoded by PF0909 and PF0910 and PF0911.
- H2O [cytosol] + ATP [cytosol] + Gentiobiose [extracellular space] -> ADP [cytosol] + Phosphate [cytosol] + Gentiobiose [cytosol]. Gentiobiose transport via ABC system (CbtABCDF), encoded by PF1213 and PF1212 and PF1211 and PF1210 and PF1209. PMID 11489849.
- H2O [cytosol] + ATP [cytosol] + Glutathione [cytosol] -> ADP [cytosol] + Phosphate [cytosol] + Glutathione [extracellular space]. Glutathione transport via ABC system, encoded by PF1410 and PF1409 and PF1408.
- L-Glutamic acid (Glu-L) [extracellular space] + Sodium [extracellular space] -> L-Glutamic acid (Glu-L) [cytosol] + Sodium [cytosol]. Na+/glutamate symport, encoded by PF1469.
- H2O [cytosol] + GTP [extracellular space] -> Phosphate [cytosol] + GDP [cytosol]. GTP transport via ABC system, encoded by PF1695 and PF1698 and PF1697. "can also be ATP, 2-Deoxyguanosine, ITP, or XTP"
- H2O [cytosol] + ATP [cytosol] + Diploptene [extracellular space] -> ADP [cytosol] + Phosphate [cytosol] + Diploptene [cytosol]. ABC-2 transporter with Hopene, encoded by PF0922.
- H2O [cytosol] + ATP [cytosol] + Laminaribiose [extracellular space] -> ADP [cytosol] + Phosphate [cytosol] + Laminaribiose [cytosol]. Laminaribiose transport via ABC system (CbtABCDF), encoded by PF1213 and PF1212 and PF1211 and PF1210 and PF1209. PMID 11489849.
- H2O [cytosol] + ATP [cytosol] + D-Mannose [extracellular space] -> ADP [cytosol] + Phosphate [cytosol] + D-Mannose [cytosol]. MAnnose transport via ABC system, encoded by PF1001 and PF1000.
- H2O [cytosol] + ATP [cytosol] + 5-Methylthioadenosine [extracellular space] -> ADP [cytosol] + Phosphate [cytosol] + 5-Methylthioadenosine [cytosol]. Methylthioadenosine transport via ABC system, encoded by PF0068.
- H2O [cytosol] + ATP [cytosol] + methionine dipeptide [extracellular space] -> ADP [cytosol] + Phosphate [cytosol] + methionine dipeptide [cytosol]. Methionine dipeptide transport system, encoded by PF0194 and PF0193 and PF0192 and PF0191.
- H2O [cytosol] + ATP [cytosol] + Manganese (2+) [extracellular space] -> ADP [cytosol] + Phosphate [cytosol] + Manganese (2+) [cytosol]. Manganese transport via ABC system, encoded by PF0895 and PF0373 and PF1780 and PF1779.
- H2O [cytosol] + ATP [cytosol] + Molybdate [extracellular space] -> ADP [cytosol] + Phosphate [cytosol] + Molybdate [cytosol]. molybdate transport via ABC system, encoded by PF1970 and PF1933 and PF1519 and PF0116 and PF0082 and PF0081 and PF0080.
- Sodium [cytosol] + Moxifloxacin [extracellular space] -> Sodium [extracellular space] + Moxifloxacin [cytosol]. Multidrug efflux transport with Moxifloxacin, encoded by PF1354 and PF0782.
- H2O [cytosol] + ATP [cytosol] + Nickel(2+) [extracellular space] -> ADP [cytosol] + Phosphate [cytosol] + Nickel(2+) [cytosol]. Nickel uptake via ABC system, encoded by PF0531. "Ni2+ can also be Co2+"
- H2O [cytosol] + ATP [cytosol] + Oleandomycin [extracellular space] -> ADP [cytosol] + Phosphate [cytosol] + Oleandomycin [cytosol]. Oleandomycin transport via ABC system, encoded by PF0036.
- H2O [cytosol] + ATP [cytosol] + Polyamine [extracellular space] -> ADP [cytosol] + Phosphate [cytosol] + Polyamine [cytosol]. Polyamine ABC transporter, encoded by PF0852 and PF1750 and PF1520.
- H2O [cytosol] + ATP [cytosol] + proline dipeptide [extracellular space] -> ADP [cytosol] + Phosphate [cytosol] + proline dipeptide [cytosol]. Proline dipeptide transport system, encoded by PF0194 and PF0193 and PF0192 and PF0191.
- Riboflavin [extracellular space] -> Riboflavin [cytosol]. Riboflavin transport, encoded by PF0163.
- H2O [cytosol] + ATP [cytosol] + Sulfate [extracellular space] -> ADP [cytosol] + Phosphate [cytosol] + Sulfate [cytosol]. Sulfate tranporter via ABC subsystem, encoded by PF0082 and PF0081 and PF0080.
- H2O [cytosol] + ATP [cytosol] + Sophorose [extracellular space] -> ADP [cytosol] + Phosphate [cytosol] + Sophorose [cytosol]. Sophorose transport via ABC system (CbtABCDF), encoded by PF1213 and PF1212 and PF1211 and PF1210 and PF1209. PMID 11489849.
- Sulfite [cytosol] -> Sulfite [extracellular space]. Sulfite transport via TDT, encoded by PF2061 and PF1888 and PF1887.
- H2O [cytosol] + ATP [cytosol] + Thiamine [extracellular space] -> ADP [cytosol] + Phosphate [cytosol] + Thiamine [cytosol]. Thiamin transport via ABC system, encoded by PF1751 and PF1518.
- Pyrrolo-quinoline quinone (PQQ) [extracellular space] + Sodium [extracellular space] -> Pyrrolo-quinoline quinone (PQQ) [cytosol] + Sodium [cytosol]. Tricarboxylate Transporter, encoded by PF0106.
- Phosphate [extracellular space] + Proton (H+) [extracellular space] -> Phosphate [cytosol] + Proton (H+) [cytosol]. Inorganic phosphate transporter, encoded by PF1178 and PF1020.
- Proton (H+) [extracellular space] + potassium [extracellular space] <-> Proton (H+) [cytosol] + potassium [cytosol]. The K+ Transporter (Trk) Family, encoded by PF0175 and PF1856.
- L-Alanine (Ala-L) [cytosol] + Proton (H+) [cytosol] <-> L-Alanine (Ala-L) [extracellular space] + Proton (H+) [extracellular space]. small neutral amino acid transporter, SnatA (Alanine), encoded by PF0745. PMID 12761179.
- L-Alanine (Ala-L) [extracellular space] + Sodium [extracellular space] -> L-Alanine (Ala-L) [cytosol] + Sodium [cytosol]. Alanine symporter via AGCS, encoded by PF0514. PMID 10926494.
- Proton (H+) [extracellular space] + Acremoauxin A [cytosol] -> Proton (H+) [cytosol] + Acremoauxin A [extracellular space]. Auxin efflux carrier, encoded by PF0449.
- Proton (H+) [extracellular space] + Biotin [extracellular space] <-> Proton (H+) [cytosol] + Biotin [cytosol]. Biotin uptake, encoded by PF1677.
- Proton (H+) [extracellular space] + Colistin sodium methanesulfonate [extracellular space] <-> Proton (H+) [cytosol] + Colistin sodium methanesulfonate [cytosol]. Colistin transport via MFS, encoded by PF1350 and PF0981 and PF0826 and PF0698 and PF0697 and PF0606 and PF0443. "H+ can also be Na+"
- Proton (H+) [extracellular space] + D-Fructose [extracellular space] <-> Proton (H+) [cytosol] + D-Fructose [cytosol]. Fructose transport via MFS, encoded by PF1799. "H+ can also be Na+"
- Proton (H+) [extracellular space] + D-Galactose [extracellular space] <-> Proton (H+) [cytosol] + D-Galactose [cytosol]. Galactose transport via DMT, encoded by PF1775. "H+ can also be Na+"
- L-Glycine (Gly-L) [cytosol] + Proton (H+) [cytosol] <-> L-Glycine (Gly-L) [extracellular space] + Proton (H+) [extracellular space]. Small neutral amino acid transporter, SnatA (Glycine), encoded by PF0745. PMID 12761179.
- Proton (H+) [extracellular space] + Choline [extracellular space] -> Proton (H+) [cytosol] + Choline [cytosol]. Choline uptake transporter, encoded by PF1144.
- Proton (H+) [extracellular space] + Lactose [extracellular space] <-> Proton (H+) [cytosol] + Lactose [cytosol]. Lactose transport via MFS, encoded by PF0947 and PF0945. "H+ can also be Na+; lactose can also be glucose"
- 2 Proton (H+) [cytosol] + Sodium [extracellular space] <-> 2 Proton (H+) [extracellular space] + Sodium [cytosol]. Sodium-proton transport via CPA3, encoded by PF2032 or (PF1153 and PF1152 and PF1151 and PF1150 and PF1149 and PF1148 and PF1147). PMID 34484150. "Na+ can be K+ or Li+. Revised to used two protons based on pmid:34484150"
- Proton (H+) [extracellular space] + Cytosine [extracellular space] -> Proton (H+) [cytosol] + Cytosine [cytosol]. Cytosine transport via NCS1, encoded by PF1336.
- Proton (H+) [extracellular space] + Quinolin-2-ol [extracellular space] <-> Proton (H+) [cytosol] + Quinolin-2-ol [cytosol]. Multidrug efflux via Major Facilitator with Quinolone, encoded by PF0143 and PF0140. "H+ can also be Na+"
- L-Serine (Ser-L) [cytosol] + Proton (H+) [cytosol] -> L-Serine (Ser-L) [extracellular space] + Proton (H+) [extracellular space]. small neutral amino acid transporter, SnatA (Alanine), encoded by PF0745. PMID 12761179.
- L-Glutamic acid (Glu-L) [extracellular space] + Proton (H+) [extracellular space] -> L-Glutamic acid (Glu-L) [cytosol] + Proton (H+) [cytosol]. L-glutamate transport via proton symport, encoded by PF0520 or PF1469.
- Proton (H+) [cytosol] + L-Threonine (Thr-L) [cytosol] <-> Proton (H+) [extracellular space] + L-Threonine (Thr-L) [extracellular space]. small neutral amino acid transporter, SnatA (Alanine), encoded by PF0745. PMID 12761179.
- Proton (H+) [extracellular space] + Methylamine [extracellular space] -> Proton (H+) [cytosol] + Methylamine [cytosol]. Methylamine transport via DMT, encoded by PF2043 and PF1671 and PF1371 and PF0486 and PF0371.
- Proton (H+) [extracellular space] + Sucrose [extracellular space] -> Proton (H+) [cytosol] + Sucrose [cytosol]. Sucrose transport via MFS, encoded by PF2002. "H+ can also be Na+"
- Proton (H+) [extracellular space] + Tetracycline [cytosol] -> Proton (H+) [cytosol] + Tetracycline [extracellular space]. Tetracycline transport via RND, encoded by PF0262.
- Proton (H+) [extracellular space] + Urate [extracellular space] -> Proton (H+) [cytosol] + Urate [cytosol]. Uric acid transport via ABC system, encoded by PF1240.
- Zinc [cytosol] + Proton (H+) [extracellular space] + potassium [extracellular space] -> Zinc [extracellular space] + Proton (H+) [cytosol] + potassium [cytosol]. zinc transport out via antiport, encoded by PF0558.

Genes: PF1585, PF1106, PF1763, PF0998, PF0114, PF0857, PF1177, PF1495, PF1741, PF1740, PF1739, PF1178, PF1020, PF1003, PF1006, PF1007, PF1008, PF1522, PF1467, PF0082, PF0081, PF0080, PF0175, PF1856, PF0514, PF0745, PF1655, PF1654, PF1238, PF0194, PF0193, PF0192, PF0191, PF0449, PF1211, PF1210, PF1412, PF1411, PF1677, PF0816, PF0412, PF1213, PF1212, PF1209, PF0361, PF0360, PF0359, PF0358, PF0357, PF1144, PF0006, PF0005, PF0783, PF0529, PF0528, PF1350, PF0981, PF0826, PF0698, PF0697, PF0606, PF0443, PF1774, PF0279, PF0278, PF0740, PF1012, PF1011, PF1336, PF0744, PF0503, PF0502, PF0910, PF0909, PF0911, PF1799, PF1775, PF1410, PF1409, PF1408, PF0520, PF1469, PF1695, PF1698, PF1697, PF0922, PF0947, PF0945, PF1001, PF1000, PF0068, PF2043, PF1671, PF1371, PF0486, PF0371, PF0895, PF0373, PF1780, PF1779, PF1970, PF1933, PF1519, PF0116, PF1354, PF0782, PF2032, PF1153, PF1152, PF1151, PF1150, PF1149, PF1148, PF1147, PF0531, PF0036, PF0852, PF1750, PF1520, PF0143, PF0140, PF0163, PF2002, PF2061, PF1888, PF1887, PF0262, PF1751, PF1518, PF0106, PF1240, PF0558